HOT1A3_DRAM_genome_annotated_KO_2023_05_03_10_00_30_gapfill_model_SEED_model (wosnat/HOT1A3-model): Glycolysis / Gluconeogenesis
Organism: an organism or community that the file does not name
21 reactions and 24 genes.
The model file names no subsystems; reactions are grouped by the subsystem or pathway that their identifiers have in BiGG, VMH, KEGG or MetaCyc, so a group may be only a fragment of its pathway.

1. ATP oxaloacetate carboxy lyase transphosphorylatingphosphoenolpyruvate forming (rxn00247_c0), EC 4.1.1.49
   ATP + Oxaloacetate => ADP + CO2 + Phosphoenolpyruvate  (cytosol_0)
   Genes: ACZ81_RS19265

2. ATP pyruvate 2 O phosphotransferase (rxn00148_c0), EC 2.7.1.40
   ADP + Phosphoenolpyruvate + H+ => ATP + Pyruvate  (cytosol_0)
   Genes: ACZ81_RS11765

3. pyruvate thiamin diphosphate acetaldehydetransferase decarboxylating (rxn00011_c0), EC 1.2.4.1, 2.2.1.6, 4.1.1.1
   Pyruvate + TPP + H+ => CO2 + 2-Hydroxyethyl-ThPP  (cytosol_0)
   Genes: ACZ81_RS18265 or ACZ81_RS14655 or ACZ81_RS02225 or ACZ81_RS02230

4. 2-(alpha-Hydroxyethyl)thiamine diphosphate:lipoamide (rxn02342_c0), EC 1.2.4.1
   Lipoamide + 2-Hydroxyethyl-ThPP => TPP + S-Acetyldihydrolipoamide  (cytosol_0)
   Genes: ACZ81_RS14655

5. acetyl-CoA:enzyme N6-(dihydrolipoyl)lysine S-acetyltransferase (rxn01871_c0), EC 2.3.1.12
   CoA + S-Acetyldihydrolipoamide => Acetyl-CoA + Dihydrolipoamide  (cytosol_0)
   Genes: ACZ81_RS14650

6. 2 phospho D glycerate hydro lyase phosphoenolpyruvate forming (rxn00459_c0), EC 4.2.1.11
   2-Phospho-D-glycerate <=> H2O + Phosphoenolpyruvate  (cytosol_0)
   Genes: ACZ81_RS04575

7. D-Glyceraldehyde-3-phosphate:NAD+ oxidoreductase(phosphorylating) (rxn00781_c0), EC 1.2.1.12, 1.2.1.59
   NAD + Phosphate + Glyceraldehyde3-phosphate <=> NADH + H+ + 1,3-Bisphospho-D-glycerate  (cytosol_0)
   Genes: ACZ81_RS11725

8. ATP:3-phospho-D-glycerate 1-phosphotransferase (rxn01100_c0), EC 2.7.2.3
   ATP + 3-Phosphoglycerate <=> ADP + 1,3-Bisphospho-D-glycerate  (cytosol_0)
   Genes: ACZ81_RS03945

9. D glyceraldehyde 3 phosphate aldose ketose isomerase (rxn00747_c0), EC 5.3.1.1
   Glyceraldehyde3-phosphate <=> Glycerone-phosphate  (cytosol_0)
   Genes: ACZ81_RS09395

10. 2-Phospho-D-glycerate 2,3-phosphomutase (rxn01106_c0), EC 5.4.2.1, 5.4.2.11, 5.4.2.12
   2-Phospho-D-glycerate <=> 3-Phosphoglycerate  (cytosol_0)
   Genes: ACZ81_RS01630

11. Ethanol:NAD+ oxidoreductase (rxn00543_c0), EC 1.1.1.1, 1.1.1.71
   NAD + Ethanol <=> NADH + H+ + Acetaldehyde  (cytosol_0)
   Genes: ACZ81_RS15075

12. Acetaldehyde:NADP+ oxidoreductase (rxn00507_c0), EC 1.2.1.3, 1.2.1.4, 1.2.1.5
   H2O + NADP + Acetaldehyde <=> NADPH + Acetate + 2 H+  (cytosol_0)
   Genes: ACZ81_RS15990

13. Acetate:CoA ligase (AMP-forming) (rxn00175_c0), EC 6.2.1.1
   ATP + CoA + Acetate => PPi + AMP + Acetyl-CoA + H+  (cytosol_0)
   Genes: ACZ81_RS16850

14. Ethanol:NADP+ oxidoreductase (rxn00536_c0), EC 1.1.1.2, 1.1.1.71
   NADP + Ethanol <=> NADPH + H+ + Acetaldehyde  (cytosol_0)
   Genes: ACZ81_RS07295

15. ethanol cytochrome c oxidoreductase (rxn03517_c0), EC 1.1.2.8
   Pyrroloquinoline-quinone + Ethanol <=> Acetaldehyde + PQQH2  (cytosol_0)
   Genes: ACZ81_RS15895 or ACZ81_RS05725

16. alpha-D-Glucose 1-phosphate 1,6-phosphomutase (rxn00704_c0), EC 5.4.2.2, 5.4.2.5
   Glucose-1-phosphate <=> D-glucose-6-phosphate  (cytosol_0)
   Genes: ACZ81_RS07420

17. alpha-D-Glucose 6-phosphate ketol-isomerase (rxn01977_c0), EC 5.1.3.15, 5.3.1.9
   D-glucose-6-phosphate <=> beta-D-Glucose 6-phosphate  (cytosol_0)
   Genes: ACZ81_RS11730 or ACZ81_RS15045

18. beta-D-Glucose 6-phosphate ketol-isomerase (rxn02380_c0), EC 5.3.1.9
   beta-D-Glucose 6-phosphate <=> D-fructose-6-phosphate  (cytosol_0)
   Genes: ACZ81_RS15045

19. ATP beta D glucose 6 phosphotransferase (rxn01169_c0), EC 2.7.1.1, 2.7.1.2
   ATP + beta-D-Glucose <=> ADP + H+ + beta-D-Glucose 6-phosphate  (cytosol_0)
   Genes: ACZ81_RS11740

20. D glucose 1 epimerase (rxn01171_c0), EC 5.1.3.3
   D-Glucose <=> beta-D-Glucose  (cytosol_0)
   Genes: ACZ81_RS00965

21. enzyme N6-(dihydrolipoyl)lysine:NAD+ oxidoreductase (rxn15694_c0), EC 1.8.1.4
   NAD + Dihydrolipoamide-E <=> NADH + H+ + Enzyme N6-(lipoyl)lysine  (cytosol_0)
   Genes: ACZ81_RS14645